Folate biosynthesis - Rhizobium etli bv. phaseoli IE4803
KEGG pathway rep00790
Organism: Rhizobium etli bv. phaseoli IE4803 (Prokaryotes > Bacteria > Alphaproteobacteria > Rhizobium)
Projected from a reference pathway through KEGG orthologs, so not all of it need apply to this organism.
Class: Metabolism > Metabolism of cofactors and vitamins

[PreQ1 biosynthesis, GTP => 7-Aminomethyl-7-deazaguanine (module M00988, complete in this genome)]
1) GTP => Formamidopyrimidine nucleoside triphosphate. GTP + H2O <=> Formamidopyrimidine nucleoside triphosphate (R00428, EC 3.5.4.16). Catalysed by GTP cyclohydrolase IA: folE (IE4803_CH02219).
2) Formamidopyrimidine nucleoside triphosphate => 2,5-Diaminopyrimidine nucleoside triphosphate. Formamidopyrimidine nucleoside triphosphate + H2O <=> 2,5-Diaminopyrimidine nucleoside triphosphate + Formate (R05046, EC 3.5.4.16). Catalysed by GTP cyclohydrolase IA: folE.
3) 2,5-Diaminopyrimidine nucleoside triphosphate <=> 2,5-Diamino-6-(5'-triphosphoryl-3',4'-trihydroxy-2'-oxopentyl)-amino-4-oxopyrimidine (R05048, EC 3.5.4.16). Catalysed by GTP cyclohydrolase IA: folE.
4) 2,5-Diamino-6-(5'-triphosphoryl-3',4'-trihydroxy-2'-oxopentyl)-amino-4-oxopyrimidine => 7,8-Dihydroneopterin 3'-triphosphate. 7,8-Dihydroneopterin 3'-triphosphate + H2O <=> 2,5-Diamino-6-(5'-triphosphoryl-3',4'-trihydroxy-2'-oxopentyl)-amino-4-oxopyrimidine (R04639, EC 3.5.4.16). Catalysed by GTP cyclohydrolase IA: folE.
5) 7,8-Dihydroneopterin 3'-triphosphate => 6-Carboxy-5,6,7,8-tetrahydropterin. 7,8-Dihydroneopterin 3'-triphosphate + H2O <=> 6-Carboxy-5,6,7,8-tetrahydropterin + Acetaldehyde + Triphosphate (R09959, EC 4.1.2.50). Catalysed by 6-pyruvoyltetrahydropterin/6-carboxytetrahydropterin synthase: queD (IE4803_CH04098).
6) 6-Carboxy-5,6,7,8-tetrahydropterin => 7-Carboxy-7-carbaguanine. 6-Carboxy-5,6,7,8-tetrahydropterin <=> 7-Carboxy-7-carbaguanine + Ammonia (R10002, EC 4.3.99.3). Catalysed by 7-carboxy-7-deazaguanine synthase: queE (IE4803_CH04099).
7) 7-Carboxy-7-carbaguanine => 7-Cyano-7-carbaguanine. 2 ATP + Ammonia + 7-Carboxy-7-carbaguanine <=> 2 AMP + 2 Diphosphate + 7-Cyano-7-carbaguanine (R09978, EC 6.3.4.20). Catalysed by 7-cyano-7-deazaguanine synthase: queC (IE4803_CH04097).
8) 7-Cyano-7-carbaguanine => 7-Aminomethyl-7-carbaguanine. 7-Aminomethyl-7-carbaguanine + 2 NADP+ <=> 7-Cyano-7-carbaguanine + 2 NADPH + 2 H+ (R07605, EC 1.7.1.13). Catalysed by 7-cyano-7-deazaguanine reductase: queF (IE4803_CH03290).

[Tetrahydrofolate biosynthesis, GTP => THF (module M00126, partly present)]
1) GTP => Formamidopyrimidine nucleoside triphosphate. Reaction R00428 (folE), as in step 1 of module M00988.
2) Formamidopyrimidine nucleoside triphosphate => 2,5-Diaminopyrimidine nucleoside triphosphate. Reaction R05046 (folE), as in step 2 of module M00988.
3) 2,5-Diaminopyrimidine nucleoside triphosphate => 2,5-Diamino-6-(5'-triphosphoryl-3',4'-trihydroxy-2'-oxopentyl)-amino-4-oxopyrimidine. Reaction R05048 (folE), as in step 3 of module M00988.
4) 2,5-Diamino-6-(5'-triphosphoryl-3',4'-trihydroxy-2'-oxopentyl)-amino-4-oxopyrimidine => 7,8-Dihydroneopterin 3'-triphosphate. Reaction R04639 (folE), as in step 4 of module M00988.
5) 7,8-Dihydroneopterin 3'-triphosphate => Dihydroneopterin phosphate. Reaction R04638. No gene is listed for this step.
6) Dihydroneopterin phosphate => 7,8-Dihydroneopterin. Reaction R04621. No gene is listed for this step.
7) 7,8-Dihydroneopterin => 6-(Hydroxymethyl)-7,8-dihydropterin. 7,8-Dihydroneopterin <=> Glycolaldehyde + 6-(Hydroxymethyl)-7,8-dihydropterin (R03504, EC 4.1.2.25). Catalysed by 7,8-dihydroneopterin aldolase/epimerase/oxygenase: folB (IE4803_CH02377).
8) 6-(Hydroxymethyl)-7,8-dihydropterin => 6-Hydroxymethyl-7,8-dihydropterin diphosphate. ATP + 6-(Hydroxymethyl)-7,8-dihydropterin <=> AMP + 6-Hydroxymethyl-7,8-dihydropterin diphosphate (R03503, EC 2.7.6.3). Catalysed by 2-amino-4-hydroxy-6-hydroxymethyldihydropteridine diphosphokinase: folK (IE4803_CH02376).
9) From the product of step 7: 6-(Hydroxymethyl)-7,8-dihydropterin => Dihydropteroate. 6-(Hydroxymethyl)-7,8-dihydropterin + 4-Aminobenzoate <=> Dihydropteroate + H2O (R03066, EC 2.5.1.15). Catalysed by dihydropteroate synthase: folP (IE4803_CH02378).
10) From the product of step 8: 6-Hydroxymethyl-7,8-dihydropterin diphosphate => Dihydropteroate. 6-Hydroxymethyl-7,8-dihydropterin diphosphate + 4-Aminobenzoate <=> Diphosphate + Dihydropteroate (R03067, EC 2.5.1.15). Catalysed by dihydropteroate synthase: folP.
11) Dihydropteroate => Dihydrofolate. ATP + Dihydropteroate + L-Glutamate <=> ADP + Orthophosphate + Dihydrofolate (R02237, EC 6.3.2.12, 6.3.2.17). Catalysed by dihydrofolate synthase / folylpolyglutamate synthase: folC (IE4803_CH00023).
12) Dihydrofolate <=> Tetrahydrofolate. Tetrahydrofolate + NAD+ <=> Dihydrofolate + NADH + H+ (R00936, EC 1.5.1.3). Catalysed by dihydrofolate reductase: folA (IE4803_CH02935). Alternatively: Tetrahydrofolate + NADP+ <=> Dihydrofolate + NADPH + H+ (R00939, EC 1.5.1.3). Catalysed by dihydrofolate reductase: folA.

[Further reactions]
- GTP => 2,5-Diamino-6-(5-phospho-D-ribosylamino)pyrimidin-4(3H)-one. GTP + 4 H2O <=> Formate + 2,5-Diamino-6-(5-phospho-D-ribosylamino)pyrimidin-4(3H)-one + 2 Orthophosphate (R00425, EC 3.5.4.25). Catalysed by 3,4-dihydroxy 2-butanone 4-phosphate synthase / GTP cyclohydrolase II: ribBA-1 (IE4803_CH00946), ribBA-2 (IE4803_PB00218).
- 7,8-Dihydroneopterin 3'-triphosphate => 6-Pyruvoyltetrahydropterin. 7,8-Dihydroneopterin 3'-triphosphate <=> 6-Pyruvoyltetrahydropterin + Triphosphate (R04286, EC 4.2.3.12). Catalysed by 6-pyruvoyltetrahydropterin/6-carboxytetrahydropterin synthase: queD.
- GTP => (8S)-3',8-Cyclo-7,8-dihydroguanosine 5'-triphosphate. GTP + S-Adenosyl-L-methionine + Reduced acceptor <=> (8S)-3',8-Cyclo-7,8-dihydroguanosine 5'-triphosphate + 5'-Deoxyadenosine + L-Methionine + Acceptor (R09394, EC 4.1.99.22). Catalysed by GTP 3',8-cyclase: moaA (IE4803_CH02437).
- (8S)-3',8-Cyclo-7,8-dihydroguanosine 5'-triphosphate => Precursor Z. (8S)-3',8-Cyclo-7,8-dihydroguanosine 5'-triphosphate + H2O <=> Precursor Z + Diphosphate (R11372, EC 4.6.1.17). Catalysed by cyclic pyranopterin monophosphate synthase: moaC (IE4803_CH02192).
- 7,8-Dihydroneopterin => 7,8-Dihydroxanthopterin. 7,8-Dihydroneopterin + Oxygen <=> 7,8-Dihydroxanthopterin + Formate + Glycolaldehyde (R11037, EC 1.13.11.81). Catalysed by 7,8-dihydroneopterin aldolase/epimerase/oxygenase: folB.
- 7,8-Dihydroneopterin <=> 7,8-Dihydromonapterin (R11073, EC 5.1.99.8). Catalysed by 7,8-dihydroneopterin aldolase/epimerase/oxygenase: folB.
- Dihydrofolate <=> Folate. Dihydrofolate + NAD+ <=> Folate + NADH + H+ (R02235, EC 1.5.1.3). Catalysed by dihydrofolate reductase: folA.
- Folate => Tetrahydrofolate. Tetrahydrofolate + 2 NAD+ <=> Folate + 2 NADH + 2 H+ (R00937, EC 1.5.1.3). Catalysed by dihydrofolate reductase: folA.
- Tetrahydrofolate <=> THF-L-glutamate. ATP + Tetrahydrofolate + L-Glutamate <=> ADP + Orthophosphate + THF-L-glutamate (R00942, EC 6.3.2.17). Catalysed by dihydrofolate synthase / folylpolyglutamate synthase: folC.
- Folate => Tetrahydrofolate. Tetrahydrofolate + 2 NADP+ <=> Folate + 2 NADPH + 2 H+ (R00940, EC 1.5.1.3). Catalysed by dihydrofolate reductase: folA.
- Dihydrofolate <=> Folate. Dihydrofolate + NADP+ <=> Folate + NADPH + H+ (R02236, EC 1.5.1.3). Catalysed by dihydrofolate reductase: folA.
- Tetrahydrobiopterin => 4a-Hydroxytetrahydrobiopterin. L-Phenylalanine + Tetrahydrobiopterin + Oxygen <=> L-Tyrosine + 4a-Hydroxytetrahydrobiopterin (R07211, EC 1.14.16.1). Catalysed by phenylalanine-4-hydroxylase: phhA (IE4803_CH01762).
- 4a-Hydroxytetrahydrobiopterin => Dihydrobiopterin. 4a-Hydroxytetrahydrobiopterin <=> Dihydrobiopterin + H2O (R04734, EC 4.2.1.96). Catalysed by 4a-hydroxytetrahydrobiopterin dehydratase: IE4803_CH04318.
- 7,8-Dihydrobiopterin => Tetrahydrobiopterin. Tetrahydrobiopterin + NADP+ <=> 7,8-Dihydrobiopterin + NADPH + H+ (R11765, EC 1.5.1.3). Catalysed by dihydrofolate reductase: folA.
- Chorismate => 4-Amino-4-deoxychorismate. Chorismate + L-Glutamine <=> 4-Amino-4-deoxychorismate + L-Glutamate (R01716, EC 2.6.1.85). Catalysed by para-aminobenzoate synthetase component I: IE4803_CH03925.
- 4-Amino-4-deoxychorismate => 4-Aminobenzoate. 4-Amino-4-deoxychorismate <=> 4-Aminobenzoate + Pyruvate (R05553, EC 4.1.3.38). Catalysed by 4-amino-4-deoxychorismate lyase: IE4803_CH03926.
- THF-polyglutamate <=> THF-polyglutamate. ATP + THF-polyglutamate(n) + L-Glutamate <=> ADP + Orthophosphate + THF-polyglutamate(n+1) (R04241, EC 6.3.2.17). Catalysed by dihydrofolate synthase / folylpolyglutamate synthase: folC.

[Modules complete in this genome]
- Molybdenum cofactor biosynthesis, GTP => molybdenum cofactor (M00880)
- PreQ1 biosynthesis, GTP => 7-Aminomethyl-7-deazaguanine (M00988)
